Anabaena_sp__90_net_KBase_model (jackmeersman/ComputationalBiologyResearch): Flavone and flavonol biosynthesis
Organism: Anabaena sp. 90
3 reactions and 3 genes.
The model file names no subsystems; reactions are grouped by the subsystem or pathway that their identifiers have in BiGG, VMH, KEGG or MetaCyc, so a group may be only a fragment of its pathway.

reaction | equation | compartment | EC | gene rule | PMID
UDP apiose apigenin 7 O beta D glucoside 2 O beta D apiofuranosyltransferase | UDP-apiose + Cosmetin <-> UDP + Apiin | cytosol_0 | 2.4.2.25 | kb|g.26751.CDS.2097 | -
S Adenosyl L methionine 5 7 4 trihydroxyflavone 4 O methyltransferase | S-Adenosyl-L-methionine + Apigenin <-> S-Adenosyl-homocysteine + H+ + Acacetin | cytosol_0 | 2.1.1.75 | kb|g.26751.CDS.3991 | -
UDPglucose:vitexin 2''-O-beta-D-glucosyltransferase | UDP-glucose + Vitexin <-> UDP + Flavosativaside | cytosol_0 | 2.4.1.105 | kb|g.26751.CDS.138 | -

Genes: kb|g.26751.CDS.2097, kb|g.26751.CDS.3991, kb|g.26751.CDS.138